HOP92 (SysBioChalmers/EnzymeConstrained_humanModels): Beta oxidation of unsaturated fatty acids (n-7) (mitochondrial)
Organism: Homo sapiens
17 reactions and 13 genes.

1. Medium-Chain Acyl Coenzyme A Dehydrogenase, EC 1.3.8.7, 1.3.8.8, 1.3.8.9, 1.3.99.-
   (13Z)-eicosenoyl-CoA + FAD → FADH2 + trans,cis-2,13-eicosadienoyl-CoA  (mitochondria)
   Genes: ACADVL or ACADM or ACAD9

2. Enoyl Coenzyme A Hydratase, EC 4.2.1.17
   H2O + trans,cis-2,13-eicosadienoyl-CoA → 3(S)-hydroxy-13-cis-eicosenoyl-CoA  (mitochondria)
   Genes: HADHA and EHHADH and ECHS1

3. 3-Hydroxyacyl Coenzyme A Dehydrogenase, EC 1.1.1.35, 1.1.1.211
   3(S)-hydroxy-13-cis-eicosenoyl-CoA + NAD+ → 3-oxo-13-cis-eicosenoyl-CoA + H+ + NADH  (mitochondria)
   Genes: HSD17B10 and HADHA and HADH

4. Acetyl Coenzyme A C-Acyltransferase, EC 2.3.1.16, 1.1.1.211
   3-oxo-13-cis-eicosenoyl-CoA + CoA → acetyl-CoA + cis-vaccenoyl-CoA  (mitochondria)
   Genes: HADHA and HADHB and ACAA2

5. Medium-Chain Acyl Coenzyme A Dehydrogenase, EC 1.3.8.7, 1.3.8.8, 1.3.8.9, 1.3.99.-
   cis-vaccenoyl-CoA + FAD → FADH2 + trans,cis-octadeca-2,11-dienoyl-CoA  (mitochondria)
   Genes: ACADVL or ACADM or ACAD9

6. Enoyl Coenzyme A Hydratase, EC 4.2.1.17
   H2O + trans,cis-octadeca-2,11-dienoyl-CoA → (S)-3-hydroxy-11-cis-octadecenoyl-CoA  (mitochondria)
   Genes: HADHA and EHHADH and ECHS1

7. 3-Hydroxyacyl Coenzyme A Dehydrogenase, EC 1.1.1.35, 1.1.1.211
   (S)-3-hydroxy-11-cis-octadecenoyl-CoA + NAD+ → 3-oxo-11-cis-octadecenoyl-CoA + H+ + NADH  (mitochondria)
   Genes: HSD17B10 and HADHA and HADH

8. Acetyl Coenzyme A C-Acyltransferase, EC 2.3.1.16, 1.1.1.211
   3-oxo-11-cis-octadecenoyl-CoA + CoA → acetyl-CoA + palmitoleoyl-CoA  (mitochondria)
   Genes: HADHA and HADHB and ACAA2

9. HMR_3250, EC 1.3.8.7, 1.3.8.8, 1.3.8.9, 1.3.99.-
   FAD + palmitoleoyl-CoA → FADH2 + trans,cis-hexadeca-2,9-dienoyl-CoA  (mitochondria)
   Genes: ACADVL or ACADM or ACAD9
   Evidence: PMID 1047780, 8973539, 11135616

10. HMR_3252, EC 4.2.1.17
   H2O + trans,cis-hexadeca-2,9-dienoyl-CoA → (S)-3-hydroxypalmitoleoyl-CoA  (mitochondria)
   Genes: HADHA and EHHADH and ECHS1
   Evidence: PMID 9920399, 10407780, 9568246, 7923814

11. HMR_3254, EC 1.1.1.35, 1.1.1.211
   (S)-3-hydroxypalmitoleoyl-CoA + NAD+ → 3-oxopalmitoleoyl-CoA + H+ + NADH  (mitochondria)
   Genes: HSD17B10 and HADHA and HADH
   Evidence: PMID 7923814, 8319713, 11427448, 9920399

12. HMR_3256, EC 2.3.1.16, 1.1.1.211
   3-oxopalmitoleoyl-CoA + CoA → (7Z)-tetradecenoyl-CoA + acetyl-CoA  (mitochondria)
   Genes: HADHA and HADHB and ACAA2
   Evidence: PMID 7923814, 9920399, 9568246

13. HMR_3258, EC 1.3.8.7, 1.3.8.8, 1.3.8.9, 1.3.99.-
   (7Z)-tetradecenoyl-CoA + FAD → FADH2 + trans,cis-myristo-2,7-dienoyl-CoA  (mitochondria)
   Genes: ACADVL or ACADM or ACAD9
   Evidence: PMID 1047780, 8973539, 11135616

14. HMR_3260, EC 4.2.1.17
   H2O + trans,cis-myristo-2,7-dienoyl-CoA → cis-(3S)-hydroxytetradec-7-enoyl-CoA  (mitochondria)
   Genes: HADHA and EHHADH and ECHS1
   Evidence: PMID 9568246, 7923814, 9920399, 10407780

15. HMR_3262, EC 1.1.1.35, 1.1.1.211
   cis-(3S)-hydroxytetradec-7-enoyl-CoA + NAD+ → 3-oxomyrist-7-enoyl-CoA + H+ + NADH  (mitochondria)
   Genes: HSD17B10 and HADHA and HADH
   Evidence: PMID 8319713, 11427448, 9920399, 7923814

16. HMR_3264, EC 2.3.1.16, 1.1.1.211
   3-oxomyrist-7-enoyl-CoA + CoA → (5Z)-dodecenoyl-CoA + acetyl-CoA  (mitochondria)
   Genes: HADHA and HADHB and ACAA2
   Evidence: PMID 9920399, 9568246, 7923814

17. HMR_3272, EC 5.3.3.8, 5.3.3.-
   (2E)-dodecenoyl-CoA ⇌ (5Z)-dodecenoyl-CoA  (mitochondria)
   Genes: ECH1 or ECI1 or ECI2
   Evidence: PMID 8486162